Glycolysis / Gluconeogenesis - Acinetobacter sp. ASP199
KEGG pathway acaq00010
Organism: Acinetobacter sp. ASP199 (Prokaryotes > Bacteria > other Gammaproteobacteria > Acinetobacter)
Genes are placed on KEGG's reference pathway by orthology. The organism may not use every step.
Only part of this genome's gene assignments is listed here.
Class: Metabolism > Carbohydrate metabolism

[Reactions]
  D-Glyceraldehyde 3-phosphate <=> 3-Phospho-D-glyceroyl phosphate. D-Glyceraldehyde 3-phosphate + Orthophosphate + NAD+ <=> 3-Phospho-D-glyceroyl phosphate + NADH + H+ (R01061, EC 1.2.1.12). Catalysed by glyceraldehyde 3-phosphate dehydrogenase (phosphorylating): IHE35_04835.
  3-Phospho-D-glycerate <=> 2-Phospho-D-glycerate. 2-Phospho-D-glycerate <=> 3-Phospho-D-glycerate (R01518, EC 5.4.2.12). Catalysed by 2,3-bisphosphoglycerate-independent phosphoglycerate mutase: IHE35_13590.
  D-Fructose 1,6-bisphosphate => D-Fructose 6-phosphate. D-Fructose 1,6-bisphosphate + H2O <=> D-Fructose 6-phosphate + Orthophosphate (R00762, EC 3.1.3.11). Catalysed by fructose-1,6-bisphosphatase I: IHE35_09960.
  Pyruvate + Thiamin diphosphate => 2-(alpha-Hydroxyethyl)thiamine diphosphate. Pyruvate + Thiamin diphosphate <=> 2-(alpha-Hydroxyethyl)thiamine diphosphate + CO2 (R00014, EC 1.2.4.1). Catalysed by pyruvate dehydrogenase E1 component: aceE (IHE35_00630).
  2-(alpha-Hydroxyethyl)thiamine diphosphate + Enzyme N6-(lipoyl)lysine <=> [Dihydrolipoyllysine-residue acetyltransferase] S-acetyldihydrolipoyllysine + Thiamin diphosphate (R03270, EC 1.2.4.1). Catalysed by pyruvate dehydrogenase E1 component: aceE.
  Enzyme N6-(dihydrolipoyl)lysine <=> Enzyme N6-(lipoyl)lysine. Enzyme N6-(dihydrolipoyl)lysine + NAD+ <=> Enzyme N6-(lipoyl)lysine + NADH + H+ (R07618, EC 1.8.1.4). Catalysed by dihydrolipoyl dehydrogenase: lpdA (IHE35_03980).
  Pyruvate <=> Phosphoenolpyruvate. ATP + Pyruvate + H2O <=> AMP + Phosphoenolpyruvate + Orthophosphate (R00199, EC 2.7.9.2). Catalysed by pyruvate, water dikinase: ppsA (IHE35_08300).
  Acetate => Acetyl-CoA. ATP + Acetate + CoA <=> AMP + Diphosphate + Acetyl-CoA (R00235, EC 6.2.1.1). Catalysed by acetyl-CoA synthetase: acs (IHE35_00720).
